One subsystem of Model Exported from COBRA Toolbox (emilpaulitz/PCM), a genome-scale metabolic model of an organism or community that the file does not name: 13 reactions and 3 genes.

1. ATP:dTDP phosphotransferase, EC 2.7.4.6
   Adenosine 5-triphosphate + H+, proton + dTDP + 0.0486281 prot_O49203 => Adenosine 5-diphosphate + dTTP  (chloroplast)
   Genes: At4g11010

2. ATP:dTDP phosphotransferase (reversible), EC 2.7.4.6
   Adenosine 5-diphosphate + dTTP + 0.00342846 prot_O49203 => Adenosine 5-triphosphate + H+, proton + dTDP  (chloroplast)
   Genes: At4g11010

3. ATP:dTDP phosphotransferase, EC 2.7.4.6
   Adenosine 5-triphosphate + H+, proton + dTDP + 0.0487018 prot_Q8LAH8 => Adenosine 5-diphosphate + dTTP  (chloroplast)
   Genes: At4g23900

4. ATP:dTDP phosphotransferase (reversible), EC 2.7.4.6
   Adenosine 5-diphosphate + dTTP + 0.00343365 prot_Q8LAH8 => Adenosine 5-triphosphate + H+, proton + dTDP  (chloroplast)
   Genes: At4g23900

5. ATP:dTDP phosphotransferase, EC 2.7.4.6
   Adenosine 5-triphosphate + H+, proton + dTDP + 0.0482804 prot_O64903 => Adenosine 5-diphosphate + dTTP  (chloroplast)
   Genes: At5g63310

6. ATP:dTDP phosphotransferase (reversible), EC 2.7.4.6
   Adenosine 5-diphosphate + dTTP + 0.00340394 prot_O64903 => Adenosine 5-triphosphate + H+, proton + dTDP  (chloroplast)
   Genes: At5g63310

7. ATP:dTMP phosphotransferase, EC 2.7.4.12, 2.7.4.9
   Adenosine 5-triphosphate + H+, proton + dTMP + 0.447825 prot_standard => Adenosine 5-diphosphate + dTDP  (chloroplast)
   Note: Imported from aragem model, gpr from Uniprot

8. ATP:dCDP phosphotransferase (reversible), EC 2.7.4.6
   Adenosine 5-diphosphate + dCTP + 0.00342846 prot_O49203 => Adenosine 5-triphosphate + H+, proton + dCDP  (chloroplast)
   Genes: At4g11010

9. ATP:dCDP phosphotransferase, EC 2.7.4.6
   Adenosine 5-triphosphate + H+, proton + dCDP + 0.0674371 prot_O49203 => Adenosine 5-diphosphate + dCTP  (chloroplast)
   Genes: At4g11010

10. ATP:dCDP phosphotransferase (reversible), EC 2.7.4.6
   Adenosine 5-diphosphate + dCTP + 0.00343365 prot_Q8LAH8 => Adenosine 5-triphosphate + H+, proton + dCDP  (chloroplast)
   Genes: At4g23900

11. ATP:dCDP phosphotransferase, EC 2.7.4.6
   Adenosine 5-triphosphate + H+, proton + dCDP + 0.0675393 prot_Q8LAH8 => Adenosine 5-diphosphate + dCTP  (chloroplast)
   Genes: At4g23900

12. ATP:dCDP phosphotransferase (reversible), EC 2.7.4.6
   Adenosine 5-diphosphate + dCTP + 0.00340394 prot_O64903 => Adenosine 5-triphosphate + H+, proton + dCDP  (chloroplast)
   Genes: At5g63310

13. ATP:dCDP phosphotransferase, EC 2.7.4.6
   Adenosine 5-triphosphate + H+, proton + dCDP + 0.0669549 prot_O64903 => Adenosine 5-diphosphate + dCTP  (chloroplast)
   Genes: At5g63310

Subsystem: MetaCyc:pyrimidine deoxyribonucleotide phosphorylation